esiliculosus (AuReMe/aureme_docker): heme b biosynthesis II (anaerobic)
Organism: an organism or community that the file does not name
3 reactions and 9 genes.
The model file names no subsystems; reactions are grouped by the subsystem or pathway that their identifiers have in BiGG, VMH, KEGG or MetaCyc, so a group may be only a fragment of its pathway.

- Fe2+ + protoporphyrin IX -> ferroheme b + 2 H+ in the cytosol. Protoporphyrin ferro-lyase, encoded by Ec-01_005360.
- 4 H+ + uroporphyrinogen-III -> 4 CO2 + coproporphyrinogen III in the cytosol. Uroporphyrinogen-III carboxy-lyase, encoded by Ec-01_000360 or Ec-24_000620 or Ec-24_000650.
- 2 S-adenosyl-L-methionine + coproporphyrinogen III -> protoporphyrinogen IX + 2 CO2 + 2 5'-deoxyadenosine + 2 L-methionine in the cytosol. coproporphyrinogen-III:S-adenosyl-L-methionine, encoded by Ec-20_000950 or Ec-26_001240 or Ec-14_004300 or Ec-26_002590 or Ec-19_002210.

Genes: Ec-20_000950, Ec-26_001240, Ec-14_004300, Ec-26_002590, Ec-19_002210, Ec-01_005360, Ec-01_000360, Ec-24_000620, Ec-24_000650